Citrate cycle (TCA cycle) in Intrasporangium calvum DSM 43043
Subsystem of KBase model GCF_000184685.1, a genome-scale metabolic model of Intrasporangium calvum DSM 43043. It holds 8 reactions and 10 genes.
The model file names no subsystems; reactions are grouped by the subsystem or pathway that their identifiers have in BiGG, VMH, KEGG or MetaCyc, so a group may be only a fragment of its pathway.

1. (S)-malate:NAD+ oxidoreductase (rxn00248_c0), EC 1.1.1.299, 1.1.1.37
   NAD + L-Malate <=> NADH + Oxaloacetate + H+  (cytosol)
   Genes: INTCA_RS05630

2. acetyl-CoA:oxaloacetate C-acetyltransferase (thioester-hydrolysing) (rxn00256_c0), EC 2.3.3.1, 2.3.3.16, 2.3.3.3
   H2O + Acetyl-CoA + Oxaloacetate => CoA + H+ + Citrate  (cytosol)
   Genes: INTCA_RS13195 and INTCA_RS04135 and INTCA_RS03770

3. citrate hydro-lyase (cis-aconitate-forming) (rxn00974_c0), EC 4.2.1.3, 4.2.1.4
   Citrate <=> H2O + cis-Aconitate  (cytosol)
   Genes: INTCA_RS09785

4. isocitrate hydro-lyase (cis-aconitate-forming) (rxn01388_c0), EC 4.2.1.3
   Isocitrate <=> H2O + cis-Aconitate  (cytosol)
   Genes: INTCA_RS09785

5. Succinate:CoA ligase (ADP-forming) (rxn00285_c0), EC 6.2.1.5
   ATP + CoA + Succinate <=> ADP + Phosphate + Succinyl-CoA  (cytosol)
   Genes: INTCA_RS05345 and INTCA_RS05340

6. (S)-malate hydro-lyase (fumarate-forming) (rxn00799_c0), EC 4.2.1.2
   L-Malate <=> H2O + Fumarate  (cytosol)
   Genes: INTCA_RS13645 or INTCA_RS03550

7. Isocitrate:NADP+ oxidoreductase (decarboxylating) (rxn01387_c0), EC 1.1.1.42
   NADP + Isocitrate <=> NADPH + H+ + Oxalosuccinate  (cytosol)
   Genes: INTCA_RS02810

8. oxalosuccinate carboxy-lyase (2-oxoglutarate-forming) (rxn00199_c0), EC 1.1.1.42, 4.1.1.-
   H+ + Oxalosuccinate => CO2 + 2-Oxoglutarate  (cytosol)
   Genes: INTCA_RS02810